2-Oxocarboxylic acid metabolism - Aurantiacibacter atlanticus
KEGG pathway ery01210
Organism: Aurantiacibacter atlanticus (Prokaryotes > Bacteria > Alphaproteobacteria > Aurantiacibacter)
Projected from a reference pathway through KEGG orthologs, so not all of it need apply to this organism.
Class: Pathway map

## Valine/isoleucine biosynthesis, pyruvate => valine / 2-oxobutanoate => isoleucine (module M00019, complete in this genome)
1. Pyruvate => (S)-2-Acetolactate. (S)-2-Acetolactate + CO2 <=> 2 Pyruvate (R00226, EC 2.2.1.6). Catalysed by acetolactate synthase I/II/III large subunit: CP97_08760, CP97_10535, CP97_15051; acetolactate synthase I/III small subunit: CP97_10540.
2. (S)-2-Acetolactate <=> 3-Hydroxy-3-methyl-2-oxobutanoic acid (R05071, EC 1.1.1.86). Catalysed by ketol-acid reductoisomerase: CP97_10550.
3. 3-Hydroxy-3-methyl-2-oxobutanoic acid => (R)-2,3-Dihydroxy-3-methylbutanoate. (R)-2,3-Dihydroxy-3-methylbutanoate + NADP+ <=> 3-Hydroxy-3-methyl-2-oxobutanoic acid + NADPH + H+ (R04440, EC 1.1.1.86). Catalysed by ketol-acid reductoisomerase: CP97_10550.
  Alternative to steps 2-3: (S)-2-Acetolactate => (R)-2,3-Dihydroxy-3-methylbutanoate. (R)-2,3-Dihydroxy-3-methylbutanoate + NADP+ <=> (S)-2-Acetolactate + NADPH + H+ (R04439, EC 1.1.1.86). Catalysed by ketol-acid reductoisomerase: CP97_10550.
4. (R)-2,3-Dihydroxy-3-methylbutanoate => 3-Methyl-2-oxobutanoic acid. (R)-2,3-Dihydroxy-3-methylbutanoate <=> 3-Methyl-2-oxobutanoic acid + H2O (R04441, EC 4.2.1.9). Catalysed by dihydroxy-acid dehydratase: CP97_09305.
5. 3-Methyl-2-oxobutanoic acid <=> L-Valine. L-Valine + 2-Oxoglutarate <=> 3-Methyl-2-oxobutanoic acid + L-Glutamate (R01214, EC 2.6.1.42). Catalysed by branched-chain amino acid aminotransferase: CP97_06945.
6. New starting compound: 2-Oxobutanoate => (S)-2-Aceto-2-hydroxybutanoate. Pyruvate + 2-Oxobutanoate <=> (S)-2-Aceto-2-hydroxybutanoate + CO2 (R08648, EC 2.2.1.6). Catalysed by acetolactate synthase I/II/III large subunit: CP97_08760, CP97_10535, CP97_15051; acetolactate synthase I/III small subunit: CP97_10540.
7. (S)-2-Aceto-2-hydroxybutanoate <=> (R)-3-Hydroxy-3-methyl-2-oxopentanoate (R05069, EC 1.1.1.86). Catalysed by ketol-acid reductoisomerase: CP97_10550.
8. (R)-3-Hydroxy-3-methyl-2-oxopentanoate => (R)-2,3-Dihydroxy-3-methylpentanoate. (R)-2,3-Dihydroxy-3-methylpentanoate + NADP+ <=> (R)-3-Hydroxy-3-methyl-2-oxopentanoate + NADPH + H+ (R05068, EC 1.1.1.86). Catalysed by ketol-acid reductoisomerase: CP97_10550.
9. (R)-2,3-Dihydroxy-3-methylpentanoate => (S)-3-Methyl-2-oxopentanoic acid. (R)-2,3-Dihydroxy-3-methylpentanoate <=> (S)-3-Methyl-2-oxopentanoic acid + H2O (R05070, EC 4.2.1.9). Catalysed by dihydroxy-acid dehydratase: CP97_09305.
10. (S)-3-Methyl-2-oxopentanoic acid <=> L-Isoleucine. L-Isoleucine + 2-Oxoglutarate <=> (S)-3-Methyl-2-oxopentanoic acid + L-Glutamate (R02199, EC 2.6.1.42). Catalysed by branched-chain amino acid aminotransferase: CP97_06945.

## Citrate cycle, first carbon oxidation, oxaloacetate => 2-oxoglutarate (module M00010, complete in this genome)
1. Oxaloacetate + Acetyl-CoA => Citrate. Citrate + CoA <=> Acetyl-CoA + H2O + Oxaloacetate (R00351, EC 2.3.3.1). Catalysed by citrate synthase: CP97_09605.
2. Citrate => Isocitrate. Citrate <=> cis-Aconitate + H2O (R01325, EC 4.2.1.3). Catalysed by aconitate hydratase: CP97_04270. Then: Isocitrate <=> cis-Aconitate + H2O (R01900, EC 4.2.1.3). Catalysed by aconitate hydratase: CP97_04270. Alternatively: Citrate <=> Isocitrate (R01324, EC 4.2.1.3). Catalysed by aconitate hydratase: CP97_04270.
3. Isocitrate => 2-Oxoglutarate. Isocitrate + NADP+ <=> Oxalosuccinate + NADPH + H+ (R01899, EC 1.1.1.42). Catalysed by isocitrate dehydrogenase: CP97_07575. Then: Oxalosuccinate <=> 2-Oxoglutarate + CO2 (R00268, EC 1.1.1.42). Catalysed by isocitrate dehydrogenase: CP97_07575. Alternatively: Isocitrate + NADP+ <=> 2-Oxoglutarate + CO2 + NADPH + H+ (R00267, EC 1.1.1.42). Catalysed by isocitrate dehydrogenase: CP97_07575.

## Ornithine biosynthesis, glutamate => ornithine (module M00028, complete in this genome)
1. L-Glutamate => N-Acetyl-L-glutamate. Acetyl-CoA + L-Glutamate <=> CoA + N-Acetyl-L-glutamate (R00259, EC 2.3.1.1). Catalysed by glutamate N-acetyltransferase / amino-acid N-acetyltransferase: CP97_09175.
2. N-Acetyl-L-glutamate => N-Acetyl-L-glutamate 5-phosphate. ATP + N-Acetyl-L-glutamate <=> ADP + N-Acetyl-L-glutamate 5-phosphate (R02649, EC 2.7.2.8). Catalysed by acetylglutamate kinase: CP97_00885.
3. N-Acetyl-L-glutamate 5-phosphate => N-Acetyl-L-glutamate 5-semialdehyde. N-Acetyl-L-glutamate 5-semialdehyde + Orthophosphate + NADP+ <=> N-Acetyl-L-glutamate 5-phosphate + NADPH + H+ (R03443, EC 1.2.1.38). Catalysed by N-acetyl-gamma-glutamyl-phosphate reductase: CP97_12220.
4. N-Acetyl-L-glutamate 5-semialdehyde => N-Acetylornithine. N-Acetylornithine + 2-Oxoglutarate <=> N-Acetyl-L-glutamate 5-semialdehyde + L-Glutamate (R02283, EC 2.6.1.11). Catalysed by acetylornithine/N-succinyldiaminopimelate aminotransferase: CP97_02825.
5. N-Acetylornithine => L-Ornithine. N-Acetylornithine + L-Glutamate <=> L-Ornithine + N-Acetyl-L-glutamate (R02282, EC 2.3.1.35). Catalysed by glutamate N-acetyltransferase / amino-acid N-acetyltransferase: CP97_09175.

## Leucine biosynthesis, 2-oxoisovalerate => 2-oxoisocaproate (module M00432, complete in this genome)
1. 3-Methyl-2-oxobutanoic acid + Acetyl-CoA => alpha-Isopropylmalate. alpha-Isopropylmalate + CoA <=> Acetyl-CoA + 3-Methyl-2-oxobutanoic acid + H2O (R01213, EC 2.3.3.13). Catalysed by 2-isopropylmalate synthase: CP97_10555.
2. alpha-Isopropylmalate => (2R,3S)-3-Isopropylmalate. alpha-Isopropylmalate <=> 2-Isopropylmaleate + H2O (R03968, EC 4.2.1.33). Catalysed by 3-isopropylmalate/(R)-2-methylmalate dehydratase large subunit: CP97_11805; 3-isopropylmalate/(R)-2-methylmalate dehydratase small subunit: CP97_11820. Then: (2R,3S)-3-Isopropylmalate <=> 2-Isopropylmaleate + H2O (R04001, EC 4.2.1.33). Catalysed by 3-isopropylmalate/(R)-2-methylmalate dehydratase large subunit: CP97_11805; 3-isopropylmalate/(R)-2-methylmalate dehydratase small subunit: CP97_11820.
3. (2R,3S)-3-Isopropylmalate => 4-Methyl-2-oxopentanoate. (2R,3S)-3-Isopropylmalate + NAD+ <=> (2S)-2-Isopropyl-3-oxosuccinate + NADH + H+ (R04426, EC 1.1.1.85). Catalysed by 3-isopropylmalate dehydrogenase: CP97_06990. Then: 4-Methyl-2-oxopentanoate + CO2 <=> (2S)-2-Isopropyl-3-oxosuccinate (R01652). Non-enzymatic.

## Isoleucine biosynthesis, pyruvate => 2-oxobutanoate (module M00535, partly present)
1. Pyruvate => (R)-2-Methylmalate. Reaction R07399. No gene is listed for this step.
2. (R)-2-Methylmalate => 2-Methylmaleate. (R)-2-Methylmalate <=> 2-Methylmaleate + H2O (R03896, EC 4.2.1.35). Catalysed by 3-isopropylmalate/(R)-2-methylmalate dehydratase large subunit: CP97_11805; 3-isopropylmalate/(R)-2-methylmalate dehydratase small subunit: CP97_11820.
3. 2-Methylmaleate => D-erythro-3-Methylmalate. 2-Methylmaleate + H2O <=> D-erythro-3-Methylmalate (R03898, EC 4.2.1.35). Catalysed by 3-isopropylmalate/(R)-2-methylmalate dehydratase large subunit: CP97_11805; 3-isopropylmalate/(R)-2-methylmalate dehydratase small subunit: CP97_11820.
4. D-erythro-3-Methylmalate => 2-Oxobutanoate. 2-Oxobutanoate + CO2 + NADH + H+ <=> D-erythro-3-Methylmalate + NAD+ (R00994, EC 1.1.1.85). Catalysed by 3-isopropylmalate dehydrogenase: CP97_06990.

## Further reactions
  L-Aspartate => 4-Phospho-L-aspartate. ATP + L-Aspartate <=> ADP + 4-Phospho-L-aspartate (R00480, EC 2.7.2.4). Catalysed by aspartate kinase: CP97_00780.
  4-Phospho-L-aspartate => L-Aspartate 4-semialdehyde. L-Aspartate 4-semialdehyde + Orthophosphate + NADP+ <=> 4-Phospho-L-aspartate + NADPH + H+ (R02291, EC 1.2.1.11). Catalysed by aspartate-semialdehyde dehydrogenase: CP97_07840.
  Links 2-Oxoglutarate + L-Phenylalanine and L-Glutamate + Phenylpyruvate. L-Phenylalanine + 2-Oxoglutarate <=> Phenylpyruvate + L-Glutamate (R00694, EC 2.6.1.1). Catalysed by aspartate aminotransferase: CP97_01165.
  Links 2-Oxoglutarate + L-Tyrosine and L-Glutamate + 3-(4-Hydroxyphenyl)pyruvate. L-Tyrosine + 2-Oxoglutarate <=> 3-(4-Hydroxyphenyl)pyruvate + L-Glutamate (R00734, EC 2.6.1.1). Catalysed by aspartate aminotransferase: CP97_01165.
  2-Oxoglutarate => Succinyl-CoA. 2 Reduced ferredoxin + Succinyl-CoA + CO2 + 2 H+ <=> 2 Oxidized ferredoxin + 2-Oxoglutarate + CoA (R01197, EC 1.2.7.11, 1.2.7.3). Catalysed by 2-oxoglutarate/2-oxoacid ferredoxin oxidoreductase subunit alpha: CP97_08110; 2-oxoglutarate/2-oxoacid ferredoxin oxidoreductase subunit beta: CP97_08115.
  2-Oxoglutarate => Succinyl-CoA. 2-Oxoglutarate + CoA + NAD+ <=> Succinyl-CoA + CO2 + NADH + H+ (R08549, EC 1.2.1.105). Catalysed by 2-oxoglutarate dehydrogenase E1 component: CP97_07295; dihydrolipoyl dehydrogenase: CP97_07285, CP97_10080; 2-oxoglutarate dehydrogenase E2 component (dihydrolipoamide succinyltransferase): CP97_07290.
  2-Oxoadipate => Glutaryl-CoA. 2-Oxoadipate + CoA + NAD+ <=> Glutaryl-CoA + CO2 + NADH + H+ (R01933, EC 1.2.1.-). Catalysed by dihydrolipoyl dehydrogenase: CP97_07285, CP97_10080; 2-oxoglutarate dehydrogenase E2 component (dihydrolipoamide succinyltransferase): CP97_07290.
  Pyruvate => Acetyl-CoA. Pyruvate + CoA + NAD+ <=> Acetyl-CoA + CO2 + NADH + H+ (R00209, EC 1.2.1.104). Catalysed by pyruvate dehydrogenase E1 component subunit alpha: CP97_09720; pyruvate dehydrogenase E1 component subunit beta: CP97_09725; dihydrolipoyl dehydrogenase: CP97_07285, CP97_10080; pyruvate dehydrogenase E2 component (dihydrolipoyllysine-residue acetyltransferase): CP97_10070.
  Pyruvate => Acetyl-CoA. 2 Reduced ferredoxin + Acetyl-CoA + CO2 + 2 H+ <=> 2 Oxidized ferredoxin + Pyruvate + CoA (R01196, EC 1.2.7.11). Catalysed by 2-oxoglutarate/2-oxoacid ferredoxin oxidoreductase subunit alpha: CP97_08110; 2-oxoglutarate/2-oxoacid ferredoxin oxidoreductase subunit beta: CP97_08115.
  3-Methyl-2-oxobutanoic acid => 2-Methylpropanoyl-CoA. 3-Methyl-2-oxobutanoic acid + CoA + NAD+ <=> 2-Methylpropanoyl-CoA + CO2 + NADH + H+ (R01210, EC 1.2.1.25). Catalysed by 2-oxoisovalerate dehydrogenase E1 component subunit alpha: CP97_08185; 2-oxoisovalerate dehydrogenase E1 component subunit beta: CP97_08190; dihydrolipoyl dehydrogenase: CP97_07285, CP97_10080; 2-oxoisovalerate dehydrogenase E2 component (dihydrolipoyl transacylase): CP97_08195.
  2-Oxobutanoate <=> (S)-2-Aminobutanoate. (S)-2-Aminobutanoate + 2-Oxoglutarate <=> 2-Oxobutanoate + L-Glutamate (R10991, EC 2.6.1.42). Catalysed by branched-chain amino acid aminotransferase: CP97_06945.
  (S)-3-Methyl-2-oxopentanoic acid => (S)-2-Methylbutanoyl-CoA. (S)-3-Methyl-2-oxopentanoic acid + CoA + NAD+ <=> (S)-2-Methylbutanoyl-CoA + CO2 + NADH + H+ (R03171, EC 1.2.1.25). Catalysed by 2-oxoisovalerate dehydrogenase E1 component subunit alpha: CP97_08185; 2-oxoisovalerate dehydrogenase E1 component subunit beta: CP97_08190; dihydrolipoyl dehydrogenase: CP97_07285, CP97_10080; 2-oxoisovalerate dehydrogenase E2 component (dihydrolipoyl transacylase): CP97_08195.
  Oxaloacetate <=> L-Aspartate. L-Aspartate + 2-Oxoglutarate <=> Oxaloacetate + L-Glutamate (R00355, EC 2.6.1.1). Catalysed by aspartate aminotransferase: CP97_01165.
  alpha-Isopropylmalate => (2R,3S)-3-Isopropylmalate. (2R,3S)-3-Isopropylmalate <=> alpha-Isopropylmalate (R10170, EC 4.2.1.33). Catalysed by 3-isopropylmalate/(R)-2-methylmalate dehydratase large subunit: CP97_11805; 3-isopropylmalate/(R)-2-methylmalate dehydratase small subunit: CP97_11820.
  (2R,3S)-3-Isopropylmalate => 4-Methyl-2-oxopentanoate. (2R,3S)-3-Isopropylmalate + NAD+ <=> 4-Methyl-2-oxopentanoate + CO2 + NADH + H+ (R10052, EC 1.1.1.85). Catalysed by 3-isopropylmalate dehydrogenase: CP97_06990.
  4-Methyl-2-oxopentanoate <=> L-Leucine. L-Leucine + 2-Oxoglutarate <=> 4-Methyl-2-oxopentanoate + L-Glutamate (R01090, EC 2.6.1.42). Catalysed by branched-chain amino acid aminotransferase: CP97_06945.
  4-Methyl-2-oxopentanoate => 3-Methylbutanoyl-CoA. 4-Methyl-2-oxopentanoate + CoA + NAD+ <=> 3-Methylbutanoyl-CoA + CO2 + NADH + H+ (R01651, EC 1.2.1.25). Catalysed by 2-oxoisovalerate dehydrogenase E1 component subunit alpha: CP97_08185; 2-oxoisovalerate dehydrogenase E1 component subunit beta: CP97_08190; dihydrolipoyl dehydrogenase: CP97_07285, CP97_10080; 2-oxoisovalerate dehydrogenase E2 component (dihydrolipoyl transacylase): CP97_08195.
  2-(2'-Methylthio)ethylmalic acid <=> 3-(2'-Methylthio)ethylmalic acid (R08620, EC 4.2.1.170). Catalysed by 3-isopropylmalate/(R)-2-methylmalate dehydratase large subunit: CP97_11805.
  Links 2-Oxo-5-methylthiopentanoic acid and Homomethionine. 2-Oxo-5-methylthiopentanoic acid + L-Amino acid <=> Homomethionine + 2-Oxo acid (R08622, EC 2.6.1.-). Catalysed by branched-chain amino acid aminotransferase: CP97_06945.
  2-(3'-Methylthio)propylmalic acid <=> 3-(3'-Methylthio)propylmalic acid (R08624, EC 4.2.1.170). Catalysed by 3-isopropylmalate/(R)-2-methylmalate dehydratase large subunit: CP97_11805.
  Links 2-Oxo-6-methylthiohexanoic acid and Dihomomethionine. 2-Oxo-6-methylthiohexanoic acid + L-Amino acid <=> Dihomomethionine + 2-Oxo acid (R08626, EC 2.6.1.-). Catalysed by branched-chain amino acid aminotransferase: CP97_06945.
  2-(4'-Methylthio)butylmalic acid <=> 3-(4'-Methylthio)butylmalic acid (R08628, EC 4.2.1.170). Catalysed by 3-isopropylmalate/(R)-2-methylmalate dehydratase large subunit: CP97_11805.
  2-(5'-Methylthio)pentylmalic acid <=> 3-(5'-Methylthio)pentylmalic acid (R08634, EC 4.2.1.170). Catalysed by 3-isopropylmalate/(R)-2-methylmalate dehydratase large subunit: CP97_11805.
  2-(6'-Methylthio)hexylmalic acid <=> 3-(6'-Methylthio)hexylmalic acid (R08641, EC 4.2.1.170). Catalysed by 3-isopropylmalate/(R)-2-methylmalate dehydratase large subunit: CP97_11805.
  2-(7'-Methylthio)heptylmalic acid <=> 3-(7'-Methylthio)heptylmalic acid (R08645, EC 4.2.1.170). Catalysed by 3-isopropylmalate/(R)-2-methylmalate dehydratase large subunit: CP97_11805.

## Modules complete in this genome
  Valine/isoleucine biosynthesis, pyruvate => valine / 2-oxobutanoate => isoleucine (M00019)
  Ornithine biosynthesis, glutamate => ornithine (M00028)
  Citrate cycle, first carbon oxidation, oxaloacetate => 2-oxoglutarate (M00010)
  Citrate cycle, second carbon oxidation, 2-oxoglutarate => oxaloacetate (M00011)
  Leucine biosynthesis, 2-oxoisovalerate => 2-oxoisocaproate (M00432)
  Pyruvate oxidation, pyruvate => acetyl-CoA (M00307)
